Lactobacillus rhamnosus LR231 (Tjmoutinho/Lactobacillus): Glutathione metabolism
Organism: Lacticaseibacillus rhamnosus
5 reactions and 6 genes.
The model file names no subsystems; reactions are grouped by the subsystem or pathway that their identifiers have in BiGG, VMH, KEGG or MetaCyc, so a group may be only a fragment of its pathway.

- H2O + Cys-Gly <-> Glycine + L-Cysteine in the cytosol. L-cysteinylglycine dipeptidase (EC 3.4.11.1, 3.4.11.2, 3.4.11.23), encoded by 1408205_._4_._peg_._926 or (1408205_._4_._peg_._1461 or 1408205_._4_._peg_._308).
- ATP + L-Glutamate + L-Cysteine -> ADP + Phosphate + H+ + gamma-Glutamylcysteine in the cytosol. L-Glutamate:L-cysteine gamma-ligase (ADP-forming) (EC 6.3.2.2), encoded by 1408205_._4_._peg_._1019.
- L-Glutamate + Cys-Gly -> H2O + GSH in the cytosol. glutathione gamma-glutamylaminopeptidase (EC 2.3.2.2, 3.4.19.13), no gene assigned.
- H2O2 + 2 GSH -> 2 H2O + Oxidized glutathione in the cytosol. Glutathione:hydrogen-peroxide oxidoreductase (EC 1.11.1.9), encoded by 1408205_._4_._peg_._726 or 1408205_._4_._peg_._726.
- 2 GSH + H2S2O3 <-> H+ + Sulfite + Oxidized glutathione + H2S in the cytosol. Thiosulfate:thiol sulfurtransferase (EC 2.8.1.3), encoded by 1408205_._4_._peg_._1104.

Genes: 1408205_._4_._peg_._1019, 1408205_._4_._peg_._926, 1408205_._4_._peg_._1461, 1408205_._4_._peg_._308, 1408205_._4_._peg_._726, 1408205_._4_._peg_._1104